AGORA2 Staphylococcus aureus HI168: genome-scale metabolic model of Staphylococcus aureus HI168 (version 2.01)
AGORA2 reconstructs the metabolism of human-associated microbes: drafts from KBase/ModelSEED refined with the DEMETER pipeline (Heinken et al. 2023, PMID 36658342).

The model has 1413 reactions, 1178 metabolites and 850 genes. Metabolites by compartment: cytosol 1010, extracellular space 168.

Subsystems (reactions, genes):
- Transport, extracellular: 192, 151
- Exchange/demand reaction: 186, 113
- Glycerophospholipid metabolism: 158, 24
- Fatty acid synthesis: 124, 11
- Cell wall biosynthesis: 71, 33
- Nucleotide interconversion: 67, 30
- Valine, leucine, and isoleucine metabolism: 33, 26
- Glycolysis/gluconeogenesis: 33, 33
- Arginine and proline metabolism: 27, 30
- Ubiquinone and other terpenoid-quinone biosynthesis: 24, 11
- Folate metabolism: 24, 18
- Pyrimidine synthesis: 23, 14
- Pyruvate metabolism: 22, 27
- Glycine, serine, alanine, and threonine metabolism: 22, 23
- Citric acid cycle: 21, 21
- Pentose phosphate pathway: 20, 19
- Methionine and cysteine metabolism: 19, 21
- Peptide metabolism: 18, 3
- Histidine metabolism: 17, 17
- Reactions with no subsystem: 15, 21
- Vitamin B2 metabolism: 14, 13
- Aminosugar metabolism: 13, 16
- Vitamin B12 metabolism: 11, 3
- CoA synthesis: 11, 11
- Purine synthesis: 11, 12
- Phenylalanine metabolism: 11, 11
- Pyrimidine catabolism: 11, 5
- Purine catabolism: 10, 9
- Heme synthesis: 10, 10
- NAD metabolism: 10, 8
- Galactose metabolism: 9, 6
- Tryptophan metabolism: 9, 14
- Fatty acid oxidation: 9, 8
- Glutamate metabolism: 9, 10
- Thiamine metabolism: 9, 9
- Lysine metabolism: 8, 9
- Alanine and aspartate metabolism: 8, 8
- Drug metabolism: 7, 4
- Terpenoid backbone biosynthesis: 7, 5
- Glyoxylate and dicarboxylate metabolism: 7, 9
- Glutathione metabolism: 6, 4
- Urea cycle: 6, 8
- Cholesterol metabolism: 6, 5
- Fructose and mannose metabolism: 6, 6
- Propanoate metabolism: 5, 7
- Butanoate metabolism: 5, 5
- Biotin metabolism: 5, 6
- Squalene and cholesterol synthesis: 5, 6
- Starch and sucrose metabolism: 5, 3
- Unassigned: 5, 4
- Beta-alanine metabolism: 4, 3
- Nucleotide salvage pathway: 4, 4
- Vitamin B6 metabolism: 3, 4
- Pentose and glucuronate interconversions: 3, 3
- Tetrahydrobiopterin metabolism: 3, 2
- Naphthalene degradation: 3, 1
- Inositol phosphate metabolism: 3, 1
- Tyrosine metabolism: 3, 4
- ROS detoxification: 3, 8
- Polycyclic aromatic hydrocarbon degradation: 2, 1
- Aminobenzoate degradation: 2, 2
- Methane metabolism: 2, 2
- Oxidative phosphorylation: 2, 5
- tRNA Charging: 2, 2
- Nitrogen metabolism: 2, 1
- Sulfur metabolism: 2, 4
- Benzoate degradation: 1, 1
- Miscellaneous: 1, 0
- Selenoamino acid metabolism: 1, 1
- Biosynthesis of siderophore group nonribosomal peptides: 1, 1
- Lipoate metabolism: 1, 2
- Others: 1, 1